Pathway: Fatty acid degradation - Staphylococcus aureus CA-347 (MRSA)
KEGG pathway sauc00071
Organism: Staphylococcus aureus CA-347 (MRSA) (Prokaryotes > Bacteria > Bacilli > Staphylococcus)
Derived from the reference map by orthology, which does not show that the pathway is active here.
Class: Metabolism > Lipid metabolism

## Reactions
  (S)-3-Hydroxyhexadecanoyl-CoA <=> 3-Oxopalmitoyl-CoA. (S)-3-Hydroxyhexadecanoyl-CoA + NAD+ <=> 3-Oxopalmitoyl-CoA + NADH + H+ (R04737, EC 1.1.1.35). Catalysed by 3-hydroxyacyl-CoA dehydrogenase: CA347_234.
  3-Oxopalmitoyl-CoA <=> Tetradecanoyl-CoA + Acetyl-CoA. Tetradecanoyl-CoA + Acetyl-CoA <=> CoA + 3-Oxopalmitoyl-CoA (R03991, EC 2.3.1.16). Catalysed by acetyl-CoA acyltransferase: CA347_233.
  (S)-3-Hydroxytetradecanoyl-CoA <=> 3-Oxotetradecanoyl-CoA. (S)-3-Hydroxytetradecanoyl-CoA + NAD+ <=> 3-Oxotetradecanoyl-CoA + NADH (R04739, EC 1.1.1.35). Catalysed by 3-hydroxyacyl-CoA dehydrogenase: CA347_234.
  3-Oxotetradecanoyl-CoA <=> Lauroyl-CoA + Acetyl-CoA. Lauroyl-CoA + Acetyl-CoA <=> CoA + 3-Oxotetradecanoyl-CoA (R03858, EC 2.3.1.16). Catalysed by acetyl-CoA acyltransferase: CA347_233.
  (S)-3-Hydroxydodecanoyl-CoA <=> 3-Oxododecanoyl-CoA. (S)-3-Hydroxydodecanoyl-CoA + NAD+ <=> 3-Oxododecanoyl-CoA + NADH + H+ (R04741, EC 1.1.1.35). Catalysed by 3-hydroxyacyl-CoA dehydrogenase: CA347_234.
  3-Oxododecanoyl-CoA <=> Decanoyl-CoA + Acetyl-CoA. Decanoyl-CoA + Acetyl-CoA <=> CoA + 3-Oxododecanoyl-CoA (R04742, EC 2.3.1.16). Catalysed by acetyl-CoA acyltransferase: CA347_233.
  (S)-Hydroxydecanoyl-CoA <=> 3-Oxodecanoyl-CoA. (S)-Hydroxydecanoyl-CoA + NAD+ <=> 3-Oxodecanoyl-CoA + NADH + H+ (R04743, EC 1.1.1.35). Catalysed by 3-hydroxyacyl-CoA dehydrogenase: CA347_234.
  3-Oxodecanoyl-CoA <=> Octanoyl-CoA + Acetyl-CoA. Octanoyl-CoA + Acetyl-CoA <=> CoA + 3-Oxodecanoyl-CoA (R03778, EC 2.3.1.16). Catalysed by acetyl-CoA acyltransferase: CA347_233.
  (S)-3-Hydroxyoctanoyl-CoA <=> 3-Oxooctanoyl-CoA. (S)-3-Hydroxyoctanoyl-CoA + NAD+ <=> 3-Oxooctanoyl-CoA + NADH + H+ (R04745, EC 1.1.1.35). Catalysed by 3-hydroxyacyl-CoA dehydrogenase: CA347_234.
  3-Oxooctanoyl-CoA <=> Hexanoyl-CoA + Acetyl-CoA. Hexanoyl-CoA + Acetyl-CoA <=> CoA + 3-Oxooctanoyl-CoA (R04747, EC 2.3.1.16). Catalysed by acetyl-CoA acyltransferase: CA347_233.
  (S)-Hydroxyhexanoyl-CoA <=> 3-Oxohexanoyl-CoA. (S)-Hydroxyhexanoyl-CoA + NAD+ <=> 3-Oxohexanoyl-CoA + NADH + H+ (R04748, EC 1.1.1.35). Catalysed by 3-hydroxyacyl-CoA dehydrogenase: CA347_234.
  3-Oxohexanoyl-CoA <=> Butanoyl-CoA + Acetyl-CoA. Acetyl-CoA + Butanoyl-CoA <=> CoA + 3-Oxohexanoyl-CoA (R01177, EC 2.3.1.16, 2.3.1.9). Catalysed by acetyl-CoA C-acetyltransferase: thlA (CA347_367), CA347_591; acetyl-CoA acyltransferase: CA347_233.
  (S)-3-Hydroxybutanoyl-CoA <=> Acetoacetyl-CoA. (S)-3-Hydroxybutanoyl-CoA + NAD+ <=> Acetoacetyl-CoA + NADH + H+ (R01975, EC 1.1.1.35). Catalysed by 3-hydroxyacyl-CoA dehydrogenase: CA347_234.
  Acetoacetyl-CoA <=> Acetyl-CoA. 2 Acetyl-CoA <=> CoA + Acetoacetyl-CoA (R00238, EC 2.3.1.16, 2.3.1.9). Catalysed by acetyl-CoA C-acetyltransferase: thlA, CA347_591; acetyl-CoA acyltransferase: CA347_233.
  Hexadecanoic acid <=> Palmitoyl-CoA. ATP + Hexadecanoic acid + CoA <=> AMP + Palmitoyl-CoA + Diphosphate (R01280, EC 6.2.1.3). Catalysed by long-chain-fatty-acid---CoA ligase: CA347_236.
  Glutaryl-CoA => Crotonoyl-CoA. Glutaryl-CoA + FAD <=> FADH2 + Crotonoyl-CoA + CO2 (R02487, EC 1.3.8.6). Catalysed by glutaryl-CoA dehydrogenase: CA347_235.
  Primary alcohol <=> Aldehyde. Primary alcohol + NAD+ <=> Aldehyde + NADH + H+ (R00623, EC 1.1.1.1). Catalysed by acetaldehyde dehydrogenase / alcohol dehydrogenase: CA347_159; alcohol dehydrogenase, propanol-preferring: adh (CA347_621).
  Aldehyde <=> Fatty acid. Aldehyde + NAD+ + H2O <=> Fatty acid + NADH + H+ (R00631, EC 1.2.1.3). Catalysed by aldehyde dehydrogenase (NAD+): CA347_179, CA347_2201.

## Modules complete in this genome
  beta-Oxidation, acyl-CoA synthesis (M00086)
